Fluorobenzoate degradation in Mycobacterium sp. (strain KMS)
Subsystem of Path2Models BMID000000141926, a genome-scale metabolic model of Mycobacterium sp. (strain KMS). It holds 11 reactions and 9 genes.
The model assigns no subsystems; reactions are grouped by the KEGG pathway of their KEGG reaction, so a group may be only a fragment of its pathway. Arrows are two-way because the pipeline did not curate directions.

1. 4-fluoromuconolactone lactonohydrolase, EC 3.1.1.45
   H2O + 4-Fluoromuconolactone <=> 2 H(+) + maleylacetate + fluoride  (intracellular)
   Genes: Mkms_2157 or Mkms_2544 or Mkms_2794

2. 5-fluoromuconolactone lactonohydrolase, EC 3.1.1.45
   H2O + 5-Fluoromuconolactone <=> 2 H(+) + maleylacetate + fluoride  (intracellular)
   Genes: Mkms_2157 or Mkms_2544 or Mkms_2794

3. 3-fluorocatechol:oxygen 1,2-oxidoreductase, EC 1.13.11.1
   2 H(+) + 2-fluoromuconate <=> dioxygen + 3-fluorocatechol  (intracellular)
   Genes: Mkms_1394

4. 3-fluorobenzoate,NADH:oxygen oxidoreductase (1,2-hydroxylating), EC 1.14.12.10
   H(+) + NADH(2-) + dioxygen + 3-fluorobenzoate <=> NAD(+) + 5-Fluorocyclohexadiene-cis,cis-1,2-diol-1-carboxylate  (intracellular)
   Genes: Mkms_1389 or Mkms_1390 or Mkms_1391

5. 4-fluorobenzoate,NADH:oxygen oxidoreductase (1,2-hydroxylating), EC 1.14.12.10
   H(+) + NADH(2-) + dioxygen + 4-fluorobenzoate <=> NAD(+) + 4-Fluorocyclohexadiene-cis,cis-1,2-diol-1-carboxylate  (intracellular)
   Genes: Mkms_1389 or Mkms_1390 or Mkms_1391

6. 2-fluorobenzoate,NADH:oxygen oxidoreductase (1,2-hydroxylating), EC 1.14.12.10
   H(+) + NADH(2-) + dioxygen + 2-fluorobenzoate <=> NAD(+) + 2-Fluorocyclohexadiene-cis,cis-1,2-diol-1-carboxylate  (intracellular)
   Genes: Mkms_1389 or Mkms_1390 or Mkms_1391

7. 2-fluorobenzoate,NADH:oxygen oxidoreductase (1,2-hydroxylating), EC 1.14.12.10
   H(+) + NADH(2-) + dioxygen + 2-fluorobenzoate <=> NAD(+) + 6-Fluorocyclohexadiene-cis,cis-1,2-diol-1-carboxylate  (intracellular)
   Genes: Mkms_1389 or Mkms_1390 or Mkms_1391

8. 3-fluorobenzoate,NADH:oxygen oxidoreductase (1,2-hydroxylating), EC 1.14.12.10
   H(+) + NADH(2-) + dioxygen + 3-fluorobenzoate <=> NAD(+) + 3-Fluorocyclohexadiene-cis,cis-1,2-diol-1-carboxylate  (intracellular)
   Genes: Mkms_1389 or Mkms_1390 or Mkms_1391

9. 2-chlorobenzoate,NADH:oxygen oxidoreductase (1,2-hydroxylating, dechlorinating, decarboxylating), EC 1.14.12.13
   H(+) + NADH(2-) + 2-chlorobenzoate + dioxygen <=> CO(2) + catechol + Cl(-) + NAD(+)  (intracellular)
   Genes: MetaCyc_GH4X_1398_MONOMER

10. 4-fluorocatechol:oxygen 1,2-oxidoreductase, EC 1.13.11.1
   2 H(+) + 3-Fluoro-cis,cis-muconate <=> dioxygen + 4-Fluorocatechol  (intracellular)
   Genes: Mkms_1394

11. D-Mannitol:NAD+ 2-oxidoreductase, EC 1.14.13.50
   H2O + hydrogen cyanide + 2 NADP(+) + 2,6-Dibromohydroquinone <=> 2 H(+) + H(+) + 3,5-dibromo-4-oxidobenzonitrile(1-) + dioxygen + 2 NADPH  (intracellular)
   Genes: Mkms_2896